Phosphate metabolism|Glycerolipid and Glycerophospholipid Metabolism in Bacteria in an organism or community that the file does not name
Subsystem of MEint3119Balanced (celawson87/reverseEcology), a genome-scale metabolic model of an organism or community that the file does not name. It holds 16 reactions and 2 genes.

- 1-anteisoheptadecanoyl-sn-glycerol 3-phosphate + fa12coa → 1,2-dianteisoheptadecanoyl-sn-glycerol 3-phosphate + CoA in the cytoplasm. anteisoheptadecanoyl-1-acylglycerol-3-phosphate O-acyltransferase (EC 2.3.1.51), encoded by kb|g.236114.CDS.167 or kb|g.236114.CDS.472.
- 1-isohexadecanoyl-sn-glycerol 3-phosphate + fa6coa → CoA + 1,2-diisohexadecanoyl-sn-glycerol 3-phosphate in the cytoplasm. isohexadecanoyl-1-acylglycerol-3-phosphate O-acyltransferase (EC 2.3.1.51), encoded by kb|g.236114.CDS.167 or kb|g.236114.CDS.472.
- 1-octadec-11-enoyl-sn-glycerol 3-phosphate + Octadecenoyl-ACP → ACP + 1,2-dioctadec-11-enoyl-sn-glycerol 3-phosphate in the cytoplasm. 1-octadec-7-enoyl-sn-glycerol 3-phosphate O-acyltransferase (n-C18:1) (EC 2.3.1.51), encoded by kb|g.236114.CDS.167 or kb|g.236114.CDS.472.
- 1-tetradecanoyl-sn-glycerol 3-phosphate + Myristoyl-CoA → CoA + 1,2-ditetradecanoyl-sn-glycerol 3-phosphate in the cytoplasm. myristoyl-1-acylglycerol-3-phosphate O-acyltransferase (EC 2.3.1.51), encoded by kb|g.236114.CDS.167 or kb|g.236114.CDS.472.
- Dodecanoyl-ACP + 1-dodecanoyl-sn-glycerol 3-phosphate → ACP + 1,2-didodecanoyl-sn-glycerol 3-phosphate in the cytoplasm. 1-tetradecanoyl-sn-glycerol 3-phosphate O-acyltransferase (n-C12:0) (EC 2.3.1.51), encoded by kb|g.236114.CDS.167 or kb|g.236114.CDS.472.
- fa11coa + 1-isoheptadecanoyl-sn-glycerol 3-phosphate → CoA + 1,2-diisoheptadecanoyl-sn-glycerol 3-phosphate in the cytoplasm. isoheptadecanoyl-1-acylglycerol-3-phosphate O-acyltransferase (EC 2.3.1.51), encoded by kb|g.236114.CDS.167 or kb|g.236114.CDS.472.
- Palmitoyl-CoA + 1-hexadecanoyl-sn-glycerol 3-phosphate → CoA + 1,2-dihexadecanoyl-sn-glycerol 3-phosphate in the cytoplasm. palmitoyl-1-acylglycerol-3-phosphate O-acyltransferase (EC 2.3.1.51), encoded by kb|g.236114.CDS.167 or kb|g.236114.CDS.472.
- fa4coa + 1-anteisopentadecanoyl-sn-glycerol 3-phosphate → CoA + 1,2-dianteisopentadecanoyl-sn-glycerol 3-phosphate in the cytoplasm. anteisopentadecanoyl-1-acylglycerol-3-phosphate O-acyltransferase (EC 2.3.1.51), encoded by kb|g.236114.CDS.167 or kb|g.236114.CDS.472.
- 1-hexadecanoyl-sn-glycerol 3-phosphate + Palmitoyl-ACP → ACP + 1,2-dihexadecanoyl-sn-glycerol 3-phosphate in the cytoplasm. 1-hexadecanoyl-sn-glycerol 3-phosphate O-acyltransferase (n-C16:0) (EC 2.3.1.51), encoded by kb|g.236114.CDS.167 or kb|g.236114.CDS.472.
- fa3coa + 1-isopentadecanoyl-sn-glycerol 3-phosphate → CoA + 1,2-diisopentadecanoyl-sn-glycerol 3-phosphate in the cytoplasm. isopentadecanoyl-1-acylglycerol-3-phosphate O-acyltransferase (EC 2.3.1.51), encoded by kb|g.236114.CDS.167 or kb|g.236114.CDS.472.
- Hexadecenoyl-ACP + 1-hexadec-9-enoyl-sn-glycerol 3-phosphate → ACP + 1,2-dihexadec-9-enoyl-sn-glycerol 3-phosphate in the cytoplasm. 1-hexadec-7-enoyl-sn-glycerol 3-phosphate O-acyltransferase (n-C16:1) (EC 2.3.1.51), encoded by kb|g.236114.CDS.167 or kb|g.236114.CDS.472.
- Octadecanoyl-ACP + 1-octadecanoyl-sn-glycerol 3-phosphate → ACP + 1,2-dioctadecanoyl-sn-glycerol 3-phosphate in the cytoplasm. 1-octadecanoyl-sn-glycerol 3-phosphate O-acyltransferase (n-C18:0) (EC 2.3.1.51), encoded by kb|g.236114.CDS.167 or kb|g.236114.CDS.472.
- Tetradecenoyl-ACP + 1-tetradec-7-enoyl-sn-glycerol 3-phosphate → ACP + 1,2-ditetradec-7-enoyl-sn-glycerol 3-phosphate in the cytoplasm. 1-tetradec-7-enoyl-sn-glycerol 3-phosphate O-acyltransferase (n-C14:1) (EC 2.3.1.51), encoded by kb|g.236114.CDS.167 or kb|g.236114.CDS.472.
- fa1coa + 1-isotetradecanoyl-sn-glycerol 3-phosphate → CoA + 1,2-diisotetradecanoyl-sn-glycerol 3-phosphate in the cytoplasm. isotetradecanoyl-1-acylglycerol-3-phosphate O-acyltransferase (EC 2.3.1.51), encoded by kb|g.236114.CDS.167 or kb|g.236114.CDS.472.
- 1-tetradecanoyl-sn-glycerol 3-phosphate + Myristoyl-ACP → ACP + 1,2-ditetradecanoyl-sn-glycerol 3-phosphate in the cytoplasm. 1-tetradecanoyl-sn-glycerol 3-phosphate O-acyltransferase (n-C14:0) (EC 2.3.1.51), encoded by kb|g.236114.CDS.167 or kb|g.236114.CDS.472.
- strcoa + 1-octadecanoyl-sn-glycerol 3-phosphate → CoA + 1,2-dioctadecanoyl-sn-glycerol 3-phosphate in the cytoplasm. stearoyl-1-acylglycerol-3-phosphate O-acyltransferase (EC 2.3.1.51), encoded by kb|g.236114.CDS.167 or kb|g.236114.CDS.472.

Genes: kb|g.236114.CDS.167, kb|g.236114.CDS.472